Phenylalanine metabolism in Escherichia coli PA31
Subsystem of AGORA2 Escherichia coli PA31, a genome-scale metabolic model of Escherichia coli PA31, version 2.01. It holds 25 reactions and 24 genes.

- 3-hydroxycinnamic acid + proton + Nicotinamide adenine dinucleotide - reduced + O2 -> 2,3-dihydroxicinnamic acid + Water + Nicotinamide adenine dinucleotide in the cytosol. 3-hydroxycinnamate hydroxylase (EC 1.14.13.-), encoded by ECPA31_RS22740.
- 3-(3-hydroxy-phenyl)propionate + proton + Nicotinamide adenine dinucleotide - reduced + O2 -> 3-(2,3-Dihydroxyphenyl)propanoate + Water + Nicotinamide adenine dinucleotide in the cytosol. 3-(3-hydroxy-phenyl)propionate hydroxylase (EC 1.14.13.-), encoded by ECPA31_RS22740.
- trans-Cinnamate + proton + Nicotinamide adenine dinucleotide - reduced + O2 -> cis-3-(3-carboxyethenyl)-3,5-cyclohexadiene-1,2-diol + Nicotinamide adenine dinucleotide in the cytosol. Cinnamate dioxygenase (EC 1.14.12.19, 1.14.12.-), encoded by ECPA31_RS09250 or ECPA31_RS09245.
- cis-3-(3-carboxyethenyl)-3,5-cyclohexadiene-1,2-diol + Nicotinamide adenine dinucleotide -> 2,3-dihydroxicinnamic acid + proton + Nicotinamide adenine dinucleotide - reduced in the cytosol. 2,3-dihydroxycinnamate dehydrogenase (EC 1.3.1.87), encoded by ECPA31_RS09235.
- D-Erythrose 4-phosphate + Water + Phosphoenolpyruvate -> 2-Dehydro-3-deoxy-D-arabino-heptonate 7-phosphate + hydrogenphosphate in the cytosol. 3-deoxy-D-arabino-heptulosonate 7-phosphate synthetase (EC 4.1.2.15), encoded by unknown genes and (ECPA31_RS20830 or ECPA31_RS08970 or ECPA31_RS14355).
- 2-Dehydro-3-deoxy-D-arabino-heptonate 7-phosphate -> 3-Dehydroquinate + hydrogenphosphate in the cytosol. 3-dehydroquinate synthase (EC 4.2.3.4), encoded by ECPA31_RS05395.
- 3-Dehydroquinate -> 3-Dehydroshikimate + Water in the cytosol. 3-dehydroquinate dehydratase, irreversible (EC 4.2.1.10), encoded by ECPA31_RS14420.
- 3-Dehydroshikimate + proton + Nicotinamide adenine dinucleotide phosphate - reduced <-> Nicotinamide adenine dinucleotide phosphate + Shikimate in the cytosol. shikimate dehydrogenase (EC 1.1.1.25), encoded by ECPA31_RS05815 or ECPA31_RS14425.
- ATP + Shikimate -> ADP + proton + Shikimate 5-phosphate in the cytosol. shikimate kinase (EC 2.7.1.71), encoded by 1005502.3.4083_1.peg.
- Phosphoenolpyruvate + Shikimate 5-phosphate <-> 5-O-(1-Carboxyvinyl)-3-phosphoshikimate + hydrogenphosphate in the cytosol. 3-phosphoshikimate 1-carboxyvinyltransferase (EC 2.5.1.19), encoded by 1005502.3.1038_6.peg.
- 5-O-(1-Carboxyvinyl)-3-phosphoshikimate -> chorismate + hydrogenphosphate in the cytosol. chorismate synthase (EC 4.2.3.5), encoded by 1005502.3.3003.peg.
- chorismate -> Prephenate in the cytosol. chorismate mutase (EC 5.4.99.5), encoded by 1005502.3.3311_10_13.peg or 1005502.3.3312_10_23.peg.
- L-Arogenate + Oxaloacetate <-> L-aspartate + Prephenate in the cytosol. L-arogenate:2-oxoglutarate aminotransferase (EC 2.6.1.57), encoded by 1005502.3.1058_16_21.peg or 1005502.3.1058_16_21.peg or 1005502.3.2602_20.peg or 1005502.3.4845_16.peg.
- proton + Prephenate -> Carbon dioxide + Water + keto-phenylpyruvate in the cytosol. prephenate dehydratase (EC 4.2.1.51), encoded by 1005502.3.3311_10_13.peg.
- 2-Oxoglutarate + L-phenylalanine <-> L-glutamate + keto-phenylpyruvate in the cytosol. Phenylalanine Transaminase (EC 2.6.1.1, 2.6.1.42, 2.6.1.5, 2.6.1.57, 2.6.1.58, 2.6.1.9), encoded by 1005502.3.1058_16_21.peg or 1005502.3.1058_16_21.peg or 1005502.3.2602_20.peg or 1005502.3.4845_16.peg.
- Water + 2-Hydroxy-6-oxonona-2,4-diene-1,9-dioate -> proton + 2-Oxopent-4-enoate + Succinate in the cytosol. 2-hydroxy-6-ketonona-2,4-dienedioic acid hydrolase (EC 3.7.1.-), encoded by ECPA31_RS22730.
- Water + 2-Oxopent-4-enoate -> 4-Hydroxy-2-oxopentanoate in the cytosol. 2-oxopent-4-enoate hydratase (EC 4.2.1.80), encoded by ECPA31_RS22725.
- 4-Hydroxy-2-oxopentanoate -> Acetaldehyde + Pyruvate in the cytosol. 4-hydroxy-2-oxopentanoate aldolase (EC 4.1.3.39), encoded by ECPA31_RS22715.
- Water + 2-hydroxy-6-ketononatrienedioate -> Fumarate + proton + 2-Oxopent-4-enoate in the cytosol. 2-hydroxy-6-ketononotrienedioate hydrolase (EC 3.7.1.14), encoded by ECPA31_RS22730.
- proton + Melilotate + Nicotinamide adenine dinucleotide - reduced + O2 -> 3-(2,3-Dihydroxyphenyl)propanoate + Water + Nicotinamide adenine dinucleotide in the cytosol. Melilotate 3-monooxygenase (EC 1.14.13.4), encoded by ECPA31_RS22740.
- ATP + Coenzyme A + phenylacetate -> AMP + phenylacetyl-CoA(4-) + Diphosphate in the cytosol. Phenylacetate Coenzyme A Ligase (EC 6.2.1.30), no gene assigned.
- Water + O2 + phenylacetyl-CoA(4-) -> cis-dihydrodiol derivative of phenylacetyl-CoA in the cytosol. predicted multicomponent oxygenase/reductase subunit for phenylacetic acid degradation (EC 1.14.13.149), no gene assigned.
- Coenzyme A + cis-dihydrodiol derivative of phenylacetyl-CoA + Water -> Acetyl-CoA + 3-hydroxyadipyl-CoA in the cytosol. Beta-ketoadipyl-CoA thiolase (EC 2.3.1.16), no gene assigned.
- proton + Nicotinamide adenine dinucleotide - reduced + O2 + Phenylpropanoate -> cis-3-(3-carboxyethyl)-3,5-cyclohexadiene-1,2-diol + Nicotinamide adenine dinucleotide in the cytosol. Phenylpropanoate Dioxygenase (EC 1.14.12.19), encoded by ECPA31_RS09250 or ECPA31_RS09245 or (ECPA31_RS09230 and ECPA31_RS09240).
- cis-3-(3-carboxyethyl)-3,5-cyclohexadiene-1,2-diol + Nicotinamide adenine dinucleotide -> 3-(2,3-Dihydroxyphenyl)propanoate + proton + Nicotinamide adenine dinucleotide - reduced in the cytosol. 2,3-dihydroxyphenylpropionate dehydrogenase (EC 1.3.1.87), encoded by ECPA31_RS09235.

Genes: ECPA31_RS22740, 1005502.3.3311_10_13.peg, 1005502.3.3312_10_23.peg, 1005502.3.3003.peg, ECPA31_RS09250, ECPA31_RS09245, ECPA31_RS20830, ECPA31_RS08970, ECPA31_RS14355, ECPA31_RS09235, ECPA31_RS05395, ECPA31_RS14420, ECPA31_RS22730, ECPA31_RS22715, 1005502.3.1058_16_21.peg, 1005502.3.2602_20.peg, 1005502.3.4845_16.peg, ECPA31_RS22725, ECPA31_RS09230, ECPA31_RS09240, 1005502.3.1038_6.peg, ECPA31_RS05815, ECPA31_RS14425, 1005502.3.4083_1.peg